KBase model GCF_000007825.1: One carbon pool by folate
Organism: Bacillus cereus ATCC 14579
8 reactions and 6 genes.
The model file names no subsystems; reactions are grouped by the subsystem or pathway that their identifiers have in BiGG, VMH, KEGG or MetaCyc, so a group may be only a fragment of its pathway.

1. 5-methyltetrahydrofolate:NADP+ oxidoreductase, EC 1.5.1.20
   NADP + 5-Methyltetrahydrofolate <-> NADPH + H+ + 5-10-Methylenetetrahydrofolate  (cytosol)
   Genes: BC4251

2. 5,10-methylenetetrahydrofolate:NADP+ oxidoreductase, EC 1.5.1.5
   NADP + 5-10-Methylenetetrahydrofolate <-> NADPH + 5-10-Methenyltetrahydrofolate  (cytosol)
   Genes: BC4180

3. 5,10-Methenyltetrahydrofolate 5-hydrolase(decyclizing), EC 3.5.4.9
   H2O + 5-10-Methenyltetrahydrofolate <-> H+ + 10-Formyltetrahydrofolate  (cytosol)
   Genes: BC2101 or BC4180

4. Formate:tetrahydrofolate ligase (ADP-forming), EC 6.3.4.3
   ATP + Formate + Tetrahydrofolate <-> ADP + Phosphate + 10-Formyltetrahydrofolate  (cytosol)
   Genes: BC2101

5. 5-methyltetrahydrofolate:NAD+ oxidoreductase, EC 1.5.1.20
   NAD + 5-Methyltetrahydrofolate <-> NADH + H+ + 5-10-Methylenetetrahydrofolate  (cytosol)
   Genes: BC4251

6. 5-Formyltetrahydrofolate cyclo-ligase (ADP-forming), EC 6.3.3.2
   ATP + 5-Formyltetrahydrofolate -> ADP + Phosphate + 5-10-Methenyltetrahydrofolate  (cytosol)
   Genes: BC4262

7. 5,6,7,8-Tetrahydrofolate:NADP+ oxidoreductase, EC 1.5.1.3
   NADP + Tetrahydrofolate <-> NADPH + H+ + Dihydrofolate  (cytosol)
   Genes: BC0650 and BC2192

8. Dihydrofolate:NADP+ oxidoreductase, EC 1.5.1.3
   NADP + Dihydrofolate <-> NADPH + H+ + Folate  (cytosol)
   Genes: BC0650 and BC2192